One subsystem of TK_10_Zielinski_2017_core (PhysiCelldFBA/dfba_sbml_models), a genome-scale metabolic model of Homo sapiens: 14 reactions and 12 genes.
The model file names no subsystems; reactions are grouped by the subsystem or pathway that their identifiers have in BiGG, VMH, KEGG or MetaCyc, so a group may be only a fragment of its pathway.

- L-Aspartate + GTP + IMP → N6-(1,2-Dicarboxyethyl)-AMP + GDP + 2 H+ + Phosphate in the cytosol. adenylosuccinate synthase (EC 6.3.4.4), encoded by ADSS2 or ADSS1 or ADSS1.
- 10-Formyltetrahydrofolate + 5-Amino-1-(5-Phospho-D-ribosyl)imidazole-4-carboxamide ⇌ 5-Formamido-1-(5-phospho-D-ribosyl)imidazole-4-carboxamide + 5,6,7,8-Tetrahydrofolate in the cytosol. phosphoribosylaminoimidazolecarboxamide formyltransferase (EC 2.1.2.3), encoded by ATIC.
- H2O + IMP ⇌ 5-Formamido-1-(5-phospho-D-ribosyl)imidazole-4-carboxamide in the cytosol. IMP cyclohydrolase (EC 2.1.2.3, 3.5.4.10), encoded by ATIC.
- 10-Formyltetrahydrofolate + N1-(5-Phospho-D-ribosyl)glycinamide ⇌ N2-Formyl-N1-(5-phospho-D-ribosyl)glycinamide + H+ + 5,6,7,8-Tetrahydrofolate in the cytosol. phosphoribosylglycinamide formyltransferase (EC 2.1.2.2), encoded by GART or GART.
- ATP + N2-Formyl-N1-(5-phospho-D-ribosyl)glycinamide + L-Glutamine + H2O → ADP + 2-(Formamido)-N1-(5-phospho-D-ribosyl)acetamidine + L-Glutamate + H+ + Phosphate in the cytosol. phosphoribosylformylglycinamidine synthase (EC 6.3.5.3), encoded by PFAS.
- ATP + 2-(Formamido)-N1-(5-phospho-D-ribosyl)acetamidine → ADP + 5-amino-1-(5-phospho-D-ribosyl)imidazole + 2 H+ + Phosphate in the cytosol. phosphoribosylaminoimidazole synthase (EC 6.3.3.1), encoded by GART or GART.
- ATP + L-Glutamine + H2O + UTP → ADP + CTP + L-Glutamate + 2 H+ + Phosphate in the cytosol. CTP synthase (glutamine) (EC 6.3.4.2), encoded by CTPS2 or CTPS2.
- (S)-Dihydroorotate + H2O ⇌ N-Carbamoyl-L-aspartate + H+ in the cytosol. dihydroorotase (EC 3.5.2.3), encoded by CAD.
- H2O + IMP + NAD+ → H+ + NADH + Xanthosine 5'-phosphate in the cytosol. IMP dehydrogenase (EC 1.1.1.205), encoded by IMPDH1 or IMPDH1 or IMPDH2.
- ATP + L-Glutamine + H2O + Xanthosine 5'-phosphate → AMP + L-Glutamate + GMP + 2 H+ + Diphosphate in the cytosol. GMP synthase (EC 6.3.5.2), encoded by GMPS.
- H+ + Orotidine 5'-phosphate → CO2 + UMP in the cytosol. orotidine-5'-phosphate decarboxylase (EC 4.1.1.23), encoded by UMPS.
- Orotidine 5'-phosphate + Diphosphate ⇌ Orotate + 5-Phospho-alpha-D-ribose 1-diphosphate in the cytosol. orotate phosphoribosyltransferase (EC 2.4.2.10), encoded by UMPS.
- L-Glutamine + H2O + 5-Phospho-alpha-D-ribose 1-diphosphate → L-Glutamate + Diphosphate + 5-Phospho-beta-D-ribosylamine in the cytosol. glutamine phosphoribosyldiphosphate amidotransferase (EC 2.4.2.14), encoded by PPAT.
- ATP + Glycine + 5-Phospho-beta-D-ribosylamine ⇌ ADP + N1-(5-Phospho-D-ribosyl)glycinamide + H+ + Phosphate in the cytosol. phosphoribosylglycinamide synthase (EC 6.3.4.13), encoded by GART or GART.

Subsystem: Purine and Pyrimidine Biosynthesis